4-aminophenol degradation in an organism or community that the file does not name
Subsystem of C_beijerinckii_13821 (DriesClose/Validation-PaRMMoSaHN), a genome-scale metabolic model of an organism or community that the file does not name. It holds 3 reactions.

1. 3-oxoadipate:NAD+ oxidoreductase, EC 1.3.1.32
   H+ + NADH + Maleylacetate => NAD + 3-Oxoadipate  (cytosol)

2. 3-oxoadipate:NADP+ oxidoreductase, EC 1.3.1.32
   H+ + NADPH + Maleylacetate => NADP + 3-Oxoadipate  (cytosol)

3. maleylacetate reductase, EC 1.3.1.32
   H+ + NADH + 5-Methylmaleylacetate => NAD + 2-Methyl-3-oxoadipate  (cytosol)